iMM904 (hongzhonglu/Unified_Yeast_GEMs_Database): Methionine Metabolism
Organism: Saccharomyces cerevisiae S288C
20 reactions and 16 genes.

1. cystathione b lyase peroxisomal (CYSTLp), EC 4.4.1.8
   L Cystathionine + H2O => L Homocysteine + Ammonium + Pyruvate  (peroxisome)
   Genes: STR3

2. homoserine O trans acetylase (HSERTA), EC 2.3.1.31
   Acetyl CoA + L Homoserine <=> O Acetyl L homoserine + CoA  (cytosol)
   Genes: MET2

3. O acetylhomoserine thiol lyase (AHSERL), EC 4.2.99.10
   O Acetyl L homoserine + Methanethiol => Acetate + H + L Methionine  (cytosol)
   Genes: MET17

4. methionine adenosyltransferase (METAT), EC 2.5.1.6
   ATP + H2O + L Methionine => S Adenosyl L methionine + Phosphate + Diphosphate  (cytosol)
   Genes: SAM2 or SAM1

5. adenosylmethionine decarboxylase (ADMDC), EC 4.1.1.50
   S Adenosyl L methionine + H => S Adenosylmethioninamine + CO2  (cytosol)
   Genes: SPE2

6. diphthine synthase (DIPS), EC 2.1.1.98
   S Adenosyl L methionine + 2 3 Carboxy 3 aminopropyl L histidine => S Adenosyl L homocysteine + 2 3 Carboxy 3 methylammonio propyl L histidine + H  (cytosol)
   Genes: DPH5

7. adenosylhomocysteinase (AHCi), EC 3.3.1.1
   S Adenosyl L homocysteine + H2O => Adenosine + L Homocysteine  (cytosol)
   Genes: SAH1

8. methionine synthase (METS), EC 2.1.1.13
   5 Methyltetrahydrofolate + L Homocysteine => H + L Methionine + 5 6 7 8 Tetrahydrofolate  (cytosol)
   Genes: MET6

9. 5 methyltetrahydropteroyltriglutamate homocysteine S methyltransferase (MHPGLUT), EC 2.1.1.14
   L Homocysteine + 5 Methyltetrahydropteroyltri L glutamate => Tetrahydropteroyltri L glutamate + L Methionine  (cytosol)
   Genes: MET6

10. O acetylhomoserine thiol lyase (AHSERL2), EC 4.2.99.8
   O Acetyl L homoserine + Hydrogen sulfide => Acetate + H + L Homocysteine  (cytosol)
   Genes: MET17

11. metb1 (METB1), EC 2.5.1.48
   O Acetyl L homoserine + L Cysteine => Acetate + L Cystathionine + H  (cytosol)
   Genes: STR2

12. cystathionine g lyase (CYSTGL), EC 4.4.1.1
   L Cystathionine + H2O => 2 Oxobutanoate + L Cysteine + Ammonium  (cytosol)
   Genes: CYS3

13. O succinylhomoserine lyase elimination reversible (SHSL4r), EC 4.2.99.9
   H2O + O Succinyl L homoserine <=> 2 Oxobutanoate + H + Ammonium + Succinate  (cytosol)
   Genes: YML082W

14. O succinylhomoserine lyase L cysteine (SHSL1), EC 4.2.99.9
   L Cysteine + O Succinyl L homoserine => L Cystathionine + H + Succinate  (cytosol)

15. cystathionine b lyase (CYSTL), EC 4.4.1.8
   L Cystathionine + H2O => L Homocysteine + Ammonium + Pyruvate  (cytosol)
   Genes: IRC7

16. 5 methylthioadenosine phosphorylase (MTAP), EC 2.4.2.28
   5 Methylthioadenosine + Phosphate => 5 Methylthio 5 deoxy D ribose 1 phosphate + Adenine  (cytosol)
   Genes: MEU1

17. 5 methylthioribose 1 phosphate isomerase (MTRI), EC 5.3.1.23
   5 Methylthio 5 deoxy D ribose 1 phosphate <=> 5 Methylthio 5 deoxy D ribulose 1 phosphate  (cytosol)

18. 5 Methylthio 5 deoxy D ribulose 1 phosphate dehydratase (MDRPD), EC 4.2.1.109
   5 Methylthio 5 deoxy D ribulose 1 phosphate => 2 3 diketo 5 methylthio 1 phosphopentane + H2O  (cytosol)

19. 2 3 diketo 5 methylthio 1 phosphopentane degradation reaction (DKMPPD2)
   2 3 diketo 5 methylthio 1 phosphopentane + 3 H2O => 2 keto 4 methylthiobutyrate + Formate + 6 H + Phosphate  (cytosol)
   Genes: ADI1 and UTR4

20. 2 keto 4 methylthiobutyrate transamination (UNK3), EC 2.6.1.5, 2.6.1.57
   2 keto 4 methylthiobutyrate + L Glutamate => 2 Oxoglutarate + L Methionine  (cytosol)

Genes: SPE2, SAH1, MET17, CYS3, IRC7, STR3, DPH5, ADI1, UTR4, MET2, SAM2, SAM1, STR2, MET6, MEU1, YML082W